Mycoplasmoidaceae_MAG_03_testmultiplegenomes (TheMEMOLab/SalmonMicrobialGenomeAtlas_SMGA), a genome-scale metabolic model of an organism or community that the file does not name: subsystems with one or two reactions

CoA synthesis
- apoprotein + CoA -> acyl carrier protein + H+ + adenosine 3,5-bismonophosphate(4-) in the cytosol. acyl-carrier protein synthase (EC 2.7.8.7), no gene assigned.

Methionine and cysteine metabolism
- S-Adenosyl-L-homocysteine + H2O <-> Adenosine + L-homocysteine in the cytosol. Adenosylhomocysteinase, no gene assigned.
- ATP + H2O + L-methionine <-> S-Adenosyl-L-methionine + phosphate + Diphosphate in the cytosol. methionine adenosyltransferase, reversible, encoded by Mycoplasmoidaceae_MAG_03__testmultiplegenomes.RAST.CDS.451 or Mycoplasmoidaceae_MAG_03__testmultiplegenomes.RAST.CDS.452.

Purine synthesis
- 5-Amino-4-imidazolecarboxyamide + 5-Phospho-alpha-D-ribose 1-diphosphate -> 5-Amino-1-(5-Phospho-D-ribosyl)imidazole-4-carboxamide + H+ + Diphosphate in the cytosol. 1-(5-Phosphoribosyl)-5-amino-4-imidazolecarboxamide:pyrophosphate phosphoribosyltransferase, encoded by Mycoplasmoidaceae_MAG_03__testmultiplegenomes.RAST.CDS.771.

Purine catabolism
- 5-Hydroxy-2-oxo-4-ureido-2,5-dihydro-1H-imidazole-5-carboxylate + H+ -> (R)-Allantoin + CO2 in the cytosol. R06605 (unclear reaction, KEGG), no gene assigned.
- 5-Hydroxyisourate + H2O <-> Allantoin + CO2 in the cytosol. RE3352C, no gene assigned.

Arginine and proline metabolism
- L-arginine + H2O -> L-citrulline + Ammonium in the cytosol. Arginine deiminase, encoded by Mycoplasmoidaceae_MAG_03__testmultiplegenomes.RAST.CDS.129 or Mycoplasmoidaceae_MAG_03__testmultiplegenomes.RAST.CDS.128 or Mycoplasmoidaceae_MAG_03__testmultiplegenomes.RAST.CDS.130.

Nitrogen metabolism
- Carbamate + 2 H+ <-> CO2 + Ammonium in the cytosol. carbamate hydro-lyase, no gene assigned.

Pyrimidine synthesis
- 2 ATP + L-glutamine + H2O + Bicarbonate -> 2 ADP + Carbamoyl phosphate + L-glutamate + 2 H+ + phosphate in the cytosol. Carbamoyl-Phosphate Synthase (Glutamine-Hydrolysing) (EC 6.3.5.5), encoded by Mycoplasmoidaceae_MAG_03__testmultiplegenomes.RAST.CDS.122 or Mycoplasmoidaceae_MAG_03__testmultiplegenomes.RAST.CDS.121.
- ATP + L-glutamine + H2O + UTP -> ADP + CTP + L-glutamate + 2 H+ + phosphate in the cytosol. CTP Synthase (Glutamine) (EC 6.3.4.2), encoded by Mycoplasmoidaceae_MAG_03__testmultiplegenomes.RAST.CDS.122 or Mycoplasmoidaceae_MAG_03__testmultiplegenomes.RAST.CDS.121.

Cholesterol metabolism
- Dimethylallyl diphosphate + Isopentenyl diphosphate -> Geranyl diphosphate + Diphosphate in the cytosol. Dimethylallyltranstransferase (EC 2.5.1.1), no gene assigned.
- Geranyl diphosphate + Isopentenyl diphosphate -> Farnesyl diphosphate + Diphosphate in the cytosol. Geranyltranstransferase (EC 2.5.1.10), no gene assigned.

Fatty acid oxidation
- acyl carrier protein + H+ + octadecanoate (n-C18:0) -> H2O + Octadecanoyl-ACP (n-C18:0ACP) in the cytosol. fatty-acyl-ACP hydrolase, reversed, no gene assigned.

Fructose and mannose metabolism
- D-Fructose 1-phosphate <-> Dihydroxyacetone phosphate + D-Glyceraldehyde in the cytosol. D-Fructose 1-Phosphate D-Glyceraldehyde-3-Phosphate-Lyase (EC 4.1.2.13), encoded by Mycoplasmoidaceae_MAG_03__testmultiplegenomes.RAST.CDS.259 or Mycoplasmoidaceae_MAG_03__testmultiplegenomes.RAST.CDS.258.

Vitamin B2 metabolism
- ATP + Riboflavin -> ADP + FMN + H+ in the cytosol. Riboflavin Kinase (EC 2.7.1.26), encoded by Mycoplasmoidaceae_MAG_03__testmultiplegenomes.RAST.CDS.56.
- ATP + FMN + H+ -> FAD + Diphosphate in the cytosol. FMN Adenylyltransferase (EC 2.7.7.2), encoded by Mycoplasmoidaceae_MAG_03__testmultiplegenomes.RAST.CDS.56.

Nucleotide sugar metabolism
- dTTP + D-Glucose 1-phosphate + H+ -> dTDP-glucose(2-) + Diphosphate in the cytosol. Glucose-1-Phosphate Thymidylyltransferase (EC 2.7.7.24), no gene assigned.
- dTDP-glucose(2-) -> dTDP-4-dehydro-6-deoxy-alpha-D-glucose(2-) + H2O in the cytosol. DTDPglucose 4, 6-Dehydratase (EC 4.2.1.46), no gene assigned.

Urea cycle
- L-Glutamate 5-semialdehyde -> 1-Pyrroline-5-carboxylate + H2O + H+ in the cytosol. L-Glutamate 5-Semialdehyde Dehydratase (Spontaneous), no gene assigned.
- Carbamoyl phosphate + Ornithine <-> L-citrulline + H+ + phosphate in the cytosol. ornithine carbamoyltransferase (EC 2.1.3.3), encoded by Mycoplasmoidaceae_MAG_03__testmultiplegenomes.RAST.CDS.131.

Galactose metabolism
- D-Glucose 1-phosphate + H+ + UTP <-> Diphosphate + UDPglucose in the cytosol. UTP-Glucose-1-Phosphate Uridylyltransferase, encoded by Mycoplasmoidaceae_MAG_03__testmultiplegenomes.RAST.CDS.444 or Mycoplasmoidaceae_MAG_03__testmultiplegenomes.RAST.CDS.445.
- UDPglucose <-> UDP-D-galactose(2-) in the cytosol. UDPglucose 4-Epimerase (EC 5.1.3.2), encoded by Mycoplasmoidaceae_MAG_03__testmultiplegenomes.RAST.CDS.717 or Mycoplasmoidaceae_MAG_03__testmultiplegenomes.RAST.CDS.716.

Glutamate metabolism
- D-Glutamate <-> L-glutamate in the cytosol. glutamate racemase (EC 5.1.1.3), no gene assigned.
- 2-Oxoglutarate + L-glutamine + H+ + NADH -> 2 L-glutamate + NAD+ in the cytosol. glutamate synthase (NADH2) (EC 1.4.1.14), no gene assigned.

Thiamine metabolism
- glyoxylate + Ammonium -> H2O + Iminoglycine in the cytosol. RXN-13329.c, no gene assigned.
- ATP + Thiamin -> AMP + H+ + Thiamine diphosphate in the cytosol. Thiamin Pyrophosphokinase (Ec 2.7.6.2), no gene assigned.

Vitamin B6 metabolism
- ATP + Pyridoxal <-> ADP + H+ + Pyridoxal 5-phosphate in the cytosol. pyridoxal kinase, reversible, no gene assigned.
- Glyceraldehyde 3-phosphate + L-glutamine + D-ribulose 5-phosphate(2-) <-> L-glutamate + 3 H2O + H+ + phosphate + Pyridoxal 5-phosphate in the cytosol. Pyridoxal 5-phosphate synthase (EC 4.3.3.6), no gene assigned.

Tryptophan metabolism
- cis,cis-2-amino-3-(3-oxoprop-1-enyl)but-2-enedioate -> H2O + H+ + quinolinate(2-) in the cytosol. Quinolinate Synthase (Eukaryotic), no gene assigned.

Lipoate metabolism
- ATP + Lipoate <-> lipoyl-AMP(1-) + Diphosphate in the cytosol. RE1944 (EC 2.7.7.63, 6.3.1.20), encoded by Mycoplasmoidaceae_MAG_03__testmultiplegenomes.RAST.CDS.327.

Others
- 5-Hydroxyisourate + H2O <-> (R)-Allantoin + CO2 in the cytosol. RE3351C, no gene assigned.

Carbon fixation in photosynthetic organisms
- H2O + Sedoheptulose 1,7-bisphosphate -> phosphate + Sedoheptulose 7-phosphate in the cytosol. Sedoheptulose 1,7-bisphosphate 1-phosphohydrolase, no gene assigned.

Selenoamino acid metabolism
- ATP + H2O + selenomethionine -> phosphate + Diphosphate + Se-Adenosylselenomethionine in the cytosol. Selenomethionine Adenosyltransferase (EC 2.5.1.6), encoded by Mycoplasmoidaceae_MAG_03__testmultiplegenomes.RAST.CDS.452 or Mycoplasmoidaceae_MAG_03__testmultiplegenomes.RAST.CDS.451.

Sulfur metabolism
- H+ + NADPH + Oxidized thioredoxin <-> NADP+ + Reduced thioredoxin in the cytosol. Thioredoxin reductase (EC 1.8.1.9), encoded by Mycoplasmoidaceae_MAG_03__testmultiplegenomes.RAST.CDS.414.

Pentose and glucuronate interconversions
- H2O + UDP-N-acetyl-alpha-D-glucosamine(2-) -> N-Acetyl-D-glucosamine 1-phosphate + 2 H+ + UMP in the cytosol. UDP-N-acetyl-D-glucosamine pyrophosphohydrolase, no gene assigned.